AGORA2 Campylobacter jejuni subsp jejuni LMG 9879: Terpenoid backbone biosynthesis
Organism: Campylobacter jejuni subsp jejuni LMG 9879
15 reactions and 10 genes.

1. 1-deoxy-D-xylulose 5-phosphate synthase, EC 4.1.3.37
   Glyceraldehyde 3-phosphate + proton + Pyruvate -> Carbon dioxide + 1-deoxy-D-xylulose 5-phosphate  (cytosol)
   Genes: 889245.3.827.peg

2. 1-deoxy-D-xylulose reductoisomerase, reversible, EC 1.1.1.267
   1-deoxy-D-xylulose 5-phosphate + proton + Nicotinamide adenine dinucleotide phosphate - reduced <-> 2-C-methyl-D-erythritol 4-phosphate + Nicotinamide adenine dinucleotide phosphate  (cytosol)
   Genes: CJE120_RS02755 or WP_002864243.1

3. 2-C-methyl-D-erythritol 4-phosphate cytidylyltransferase, EC 2.7.7.60
   2-C-methyl-D-erythritol 4-phosphate + CTP + proton -> 4-(cytidine 5-diphospho)-2-C-methyl-D-erythritol + Diphosphate  (cytosol)
   Genes: CJE120_RS05985

4. 4-(cytidine 5-diphospho)-2-C-methyl-D-erythritol kinase, EC 2.7.1.148
   4-(cytidine 5-diphospho)-2-C-methyl-D-erythritol + ATP -> 2-phospho-4-(cytidine 5-diphospho)-2-C-methyl-D-erythritol + ADP + proton  (cytosol)
   Genes: CJE120_RS06355

5. 2-C-methyl-D-erythritol 2,4-cyclodiphosphate synthase, EC 4.6.1.12
   2-phospho-4-(cytidine 5-diphospho)-2-C-methyl-D-erythritol -> 2-C-methyl-D-erythritol 2,4-cyclodiphosphate + CMP  (cytosol)
   Genes: CJE120_RS05985

6. 2C-methyl-D-erythritol 2,4 cyclodiphosphate dehydratase, EC 1.17.7.1
   2-C-methyl-D-erythritol 2,4-cyclodiphosphate + Nicotinamide adenine dinucleotide - reduced -> 1-hydroxy-2-methyl-2-(E)-butenyl 4-diphosphate + Water + Nicotinamide adenine dinucleotide  (cytosol)
   Genes: CJE120_RS01910

7. 1-hydroxy-2-methyl-2-(E)-butenyl 4-diphosphate reductase (dmpp), EC 1.17.1.2
   1-hydroxy-2-methyl-2-(E)-butenyl 4-diphosphate + proton + Nicotinamide adenine dinucleotide - reduced -> Dimethylallyl diphosphate + Water + Nicotinamide adenine dinucleotide  (cytosol)
   Genes: CJE120_RS03135 or WP_002857098.1

8. 4-hydroxy-3-methylbut-2-enyl diphosphate reductase (NADP), reversible, EC 1.17.1.2
   1-hydroxy-2-methyl-2-(E)-butenyl 4-diphosphate + proton + Nicotinamide adenine dinucleotide phosphate - reduced <-> Dimethylallyl diphosphate + Water + Nicotinamide adenine dinucleotide phosphate  (cytosol)
   Genes: CJE120_RS03135 or WP_002857098.1

9. dimethylallyl-diphosphate:leachianone-G 2-dimethylallyltransferase
   Dimethylallyl diphosphate + Leachianone G <-> Diphosphate + Sophoraflavanone G  (cytosol)
   Genes: CJE120_RS03770

10. 1-hydroxy-2-methyl-2-(E)-butenyl 4-diphosphate reductase (ipdp), EC 1.17.1.2
   1-hydroxy-2-methyl-2-(E)-butenyl 4-diphosphate + proton + Nicotinamide adenine dinucleotide - reduced -> Water + Isopentenyl diphosphate + Nicotinamide adenine dinucleotide  (cytosol)
   Genes: WP_002857098.1 or CJE120_RS03135

11. all-trans-Heptaprenyltransferase, EC 2.5.1.90
   all-trans-Heptaprenyl diphosphate + Isopentenyl diphosphate -> all-trans-Octaprenyl diphosphate + Diphosphate  (cytosol)

12. trans-hexaprenyltranstransferase, EC 2.5.1.30
   all-trans-Hexaprenyl diphosphate + Isopentenyl diphosphate -> all-trans-Heptaprenyl diphosphate + Diphosphate  (cytosol)

13. Hexaprenyl-pyrophosphate-synthase, EC 2.5.1.83
   Farnesyl diphosphate + 3 Isopentenyl diphosphate -> all-trans-Hexaprenyl diphosphate + 3 Diphosphate  (cytosol)

14. isopentenyl-diphosphateNAD(P)+ oxidoreductase, EC 1.17.1.2
   1-hydroxy-2-methyl-2-(E)-butenyl 4-diphosphate + proton + Nicotinamide adenine dinucleotide phosphate - reduced -> Water + Isopentenyl diphosphate + Nicotinamide adenine dinucleotide phosphate  (cytosol)
   Genes: CJE120_RS03135 or WP_002857098.1

15. S-prenyl-L-cysteine:oxygen oxidoreductase
   Water + O2 + Prenyl-L-cysteine -> L-cysteine + Hydrogen peroxide + Prenal  (cytosol)
   Genes: WP_002874288.1